One subsystem of Lactobacillus sp. UMNPBX3 (Tjmoutinho/Lactobacillus), a genome-scale metabolic model of Lactobacillus sp. UMNPBX3: 13 reactions and 12 genes.
The model file names no subsystems; reactions are grouped by the subsystem or pathway that their identifiers have in BiGG, VMH, KEGG or MetaCyc, so a group may be only a fragment of its pathway.

reaction | equation | compartment | EC | gene rule | PMID
ATP:NAD+ 2'-phosphotransferase | ATP + NAD <=> NADP + ADP + H+ | cytosol | 2.7.1.23 | 2042044_._3_._peg_._1819 | -
2,6-dihydroxypseudooxynicotinehydrolase | H2O + 2,6-Dihydroxypseudooxynicotine <=> H+ + 2,6-Dihydroxypyridine + 4-Methylaminobutyrate | cytosol | 3.7.1.-, 3.7.1.19 | 2042044_._3_._peg_._574 | -
Nicotinate D-ribonucleotide phosphohydrolase | H2O + Nicotinate ribonucleotide => Phosphate + Nicotinate D-ribonucleoside | cytosol | 3.1.3.5 | 2042044_._3_._peg_._235 or 2042044_._3_._peg_._236 | -
Nicotinate D-ribonucleoside:orthophosphate ribosyltransferase | Phosphate + Nicotinate D-ribonucleoside <=> H+ + Niacin + Ribose 1-phosphate | cytosol | 2.4.2.1 | 2042044_._3_._peg_._252 | -
Nicotinate D-ribonucleotide:diphosphate phosphoribosyltransferase | PPi + Nicotinate ribonucleotide <=> PRPP + Niacin | cytosol | 2.4.2.11 | 2042044_._3_._peg_._1237 or 2042044_._3_._peg_._501 | -
Nicotinate-nucleotide:pyrophosphate phosphoribosyltransferase (carboxylating) | H+ + PRPP + Quinolinate => CO2 + PPi + Nicotinate ribonucleotide | cytosol | 2.4.2.19 | 2042044_._3_._peg_._1259 | -
ATP:nicotinamide-nucleotide adenylyltransferase | ATP + Nicotinate ribonucleotide <=> PPi + Deamido-NAD | cytosol | 2.7.7.1, 2.7.7.18 | 2042044_._3_._peg_._355 or 2042044_._3_._peg_._355 | -
deamido-NAD+:ammonia ligase (AMP-forming) | ATP + NH3 + Deamido-NAD => NAD + PPi + AMP + 2 H+ | cytosol | 6.3.1.5, 6.3.5.1 | 2042044_._3_._peg_._500 | -
N-Ribosylnicotinamide:orthophosphate ribosyltransferase | Phosphate + N-Ribosylnicotinamide <=> H+ + Nicotinamide + Ribose 1-phosphate | cytosol | 2.4.2.1 | 2042044_._3_._peg_._252 | -
Nicotinamide amidohydrolase | H2O + Nicotinamide => NH3 + Niacin | cytosol | 3.5.1.19, 3.5.1.4 | 2042044_._3_._peg_._1236 | -
Nicotinamide ribonucleotide phosphohydrolase | H2O + Nicotinamide ribonucleotide => Phosphate + N-Ribosylnicotinamide | cytosol | 3.1.3.5 | 2042044_._3_._peg_._235 or 2042044_._3_._peg_._236 | -
ATP:N-ribosylnicotinamide 5'-phosphotransferase | ATP + N-Ribosylnicotinamide <=> ADP + H+ + Nicotinamide ribonucleotide | cytosol | 2.7.1.22 | 2042044_._3_._peg_._1329 | -
ATP:nicotinamide-nucleotide adenylyltransferase | ATP + Nicotinamide ribonucleotide <=> NAD + PPi | cytosol | 2.7.7.1, 2.7.7.18 | 2042044_._3_._peg_._355 | -

Genes: 2042044_._3_._peg_._235, 2042044_._3_._peg_._236, 2042044_._3_._peg_._1259, 2042044_._3_._peg_._1236, 2042044_._3_._peg_._355, 2042044_._3_._peg_._252, 2042044_._3_._peg_._1237, 2042044_._3_._peg_._501, 2042044_._3_._peg_._1329, 2042044_._3_._peg_._1819, 2042044_._3_._peg_._574, 2042044_._3_._peg_._500

Subsystem: Nicotinate and nicotinamide metabolism